filtered-Reactions.tbl (DriesClose/Validation-PaRMMoSaHN): cyclopropane fatty acid (CFA) biosynthesis
Organism: an organism or community that the file does not name
5 reactions and 1 gene.

1. S-Adenosyl-L-methionine:unsaturated-phospholipid methyltransferase (cyclizing), EC 2.1.1.79
   S-Adenosyl-L-methionine + Phospholipid olefinic fatty acid → H+ + S-Adenosyl-homocysteine + Phospholipid cyclopropane fatty acid  (cytosol)
   Genes: BCPNCO_04645
   KEGG R03411; MetaNetX MNXR108154

2. cyclopropane fatty acid synthase (Phosphatidylethanolamine, n-C16:0), EC 2.1.1.79
   2 S-Adenosyl-L-methionine + phosphatidylethanolamine dihexadec-9enoyl → 3 H+ + 2 S-Adenosyl-homocysteine + cyclopropane phosphatidylethanolamine dihexadec-9,10-cyclo-anoyl  (cytosol)
   Genes: BCPNCO_04645

3. cyclopropane fatty acid synthase (Phosphatidylglycerol, n-C16:0), EC 2.1.1.79
   2 S-Adenosyl-L-methionine + Phosphatidylglycerol dihexadec-9-enoyl → 2 H+ + 2 S-Adenosyl-homocysteine + cyclopropane phosphatidylglycerol dihexadec-9,10-cyclo-anoyl  (cytosol)
   Genes: BCPNCO_04645

4. cyclopropane fatty acid synthase (Phosphatidylethanolamine, n-C18:0), EC 2.1.1.79
   2 S-Adenosyl-L-methionine + phosphatidylethanolamine dioctadec-11-enoyl → 3 H+ + 2 S-Adenosyl-homocysteine + cyclopropane phosphatidylethanolamine dioctadec-11,12-cyclo-anoyl  (cytosol)
   Genes: BCPNCO_04645

5. cyclopropane fatty acid synthase (Phosphatidylglycerol, n-C18:0), EC 2.1.1.79
   2 S-Adenosyl-L-methionine + Phosphatidylglycerol dioctadec-11-enoyl → 2 H+ + 2 S-Adenosyl-homocysteine + cyclopropane phosphatidylglycerol dioctadec-11,12-cyclo-anoyl  (cytosol)
   Genes: BCPNCO_04645